Pathway: Fatty acid biosynthesis - Rhodovulum sp. MB263
KEGG pathway rhm00061
Organism: Rhodovulum sp. MB263 (Prokaryotes > Bacteria > Alphaproteobacteria > Rhodovulum)
Genes are placed on KEGG's reference pathway by orthology. The organism may not use every step.
Class: Metabolism > Lipid metabolism

[Fatty acid biosynthesis, elongation (module M00083, complete in this genome)]
1) Acetyl-[acyl-carrier protein] + Malonyl-[acyl-carrier protein] => Acetoacetyl-[acp]. Acetyl-[acyl-carrier protein] + Malonyl-[acyl-carrier protein] <=> Acetoacetyl-[acp] + CO2 + Acyl-carrier protein (R04355, EC 2.3.1.179, 2.3.1.41). Catalysed by 3-oxoacyl-[acyl-carrier-protein] synthase I: B5V46_13470; 3-oxoacyl-[acyl-carrier-protein] synthase II: B5V46_05655.
2) Acetoacetyl-[acp] <=> (3R)-3-Hydroxybutanoyl-[acyl-carrier protein]. (3R)-3-Hydroxybutanoyl-[acyl-carrier protein] + NADP+ <=> Acetoacetyl-[acp] + NADPH + H+ (R04533, EC 1.1.1.100). Catalysed by 3-oxoacyl-[acyl-carrier protein] reductase: B5V46_10515, B5V46_06310, B5V46_18630, B5V46_18660.
3) (3R)-3-Hydroxybutanoyl-[acyl-carrier protein] <=> But-2-enoyl-[acyl-carrier protein]. (3R)-3-Hydroxybutanoyl-[acyl-carrier protein] <=> But-2-enoyl-[acyl-carrier protein] + H2O (R04428, EC 4.2.1.59). Catalysed by 3-hydroxyacyl-[acyl-carrier protein] dehydratase / trans-2-decenoyl-[acyl-carrier protein] isomerase: B5V46_13465; 3-hydroxyacyl-[acyl-carrier-protein] dehydratase: B5V46_09590.
4) But-2-enoyl-[acyl-carrier protein] <=> Butyryl-[acp]. Butyryl-[acp] + NAD+ <=> But-2-enoyl-[acyl-carrier protein] + NADH + H+ (R04429, EC 1.3.1.9). Catalysed by enoyl-[acyl-carrier protein] reductase I: B5V46_11705, B5V46_11330, B5V46_13475. Alternatively: Butyryl-[acp] + NADP+ <=> But-2-enoyl-[acyl-carrier protein] + NADPH + H+ (R04430, EC 1.3.1.10). Catalysed by enoyl-[acyl-carrier protein] reductase I: B5V46_11705, B5V46_11330, B5V46_13475.
5) Butyryl-[acp] + Malonyl-[acyl-carrier protein] => 3-Oxohexanoyl-[acp]. Butyryl-[acp] + Malonyl-[acyl-carrier protein] <=> 3-Oxohexanoyl-[acp] + CO2 + Acyl-carrier protein (R04952, EC 2.3.1.179, 2.3.1.41). Catalysed by 3-oxoacyl-[acyl-carrier-protein] synthase I: B5V46_13470; 3-oxoacyl-[acyl-carrier-protein] synthase II: B5V46_05655.
6) 3-Oxohexanoyl-[acp] <=> (3R)-3-Hydroxyhexanoyl-[acyl-carrier protein]. (3R)-3-Hydroxyhexanoyl-[acyl-carrier protein] + NADP+ <=> 3-Oxohexanoyl-[acp] + NADPH + H+ (R04953, EC 1.1.1.100). Catalysed by 3-oxoacyl-[acyl-carrier protein] reductase: B5V46_10515, B5V46_06310, B5V46_18630, B5V46_18660.
7) (3R)-3-Hydroxyhexanoyl-[acyl-carrier protein] <=> trans-Hex-2-enoyl-[acp]. (3R)-3-Hydroxyhexanoyl-[acyl-carrier protein] <=> trans-Hex-2-enoyl-[acp] + H2O (R04954, EC 4.2.1.59). Catalysed by 3-hydroxyacyl-[acyl-carrier protein] dehydratase / trans-2-decenoyl-[acyl-carrier protein] isomerase: B5V46_13465; 3-hydroxyacyl-[acyl-carrier-protein] dehydratase: B5V46_09590.
8) trans-Hex-2-enoyl-[acp] <=> Hexanoyl-[acp]. Hexanoyl-[acp] + NAD+ <=> trans-Hex-2-enoyl-[acp] + NADH + H+ (R04955, EC 1.3.1.9). Catalysed by enoyl-[acyl-carrier protein] reductase I: B5V46_11705, B5V46_11330, B5V46_13475. Alternatively: Hexanoyl-[acp] + NADP+ <=> trans-Hex-2-enoyl-[acp] + NADPH + H+ (R04956, EC 1.3.1.10). Catalysed by enoyl-[acyl-carrier protein] reductase I: B5V46_11705, B5V46_11330, B5V46_13475.
9) Hexanoyl-[acp] + Malonyl-[acyl-carrier protein] => 3-Oxooctanoyl-[acp]. Hexanoyl-[acp] + Malonyl-[acyl-carrier protein] <=> 3-Oxooctanoyl-[acp] + CO2 + Acyl-carrier protein (R04957, EC 2.3.1.179, 2.3.1.41). Catalysed by 3-oxoacyl-[acyl-carrier-protein] synthase I: B5V46_13470; 3-oxoacyl-[acyl-carrier-protein] synthase II: B5V46_05655.
10) 3-Oxooctanoyl-[acp] <=> (3R)-3-Hydroxyoctanoyl-[acyl-carrier protein]. (3R)-3-Hydroxyoctanoyl-[acyl-carrier protein] + NADP+ <=> 3-Oxooctanoyl-[acp] + NADPH + H+ (R04536, EC 1.1.1.100). Catalysed by 3-oxoacyl-[acyl-carrier protein] reductase: B5V46_10515, B5V46_06310, B5V46_18630, B5V46_18660.
11) (3R)-3-Hydroxyoctanoyl-[acyl-carrier protein] <=> trans-Oct-2-enoyl-[acp]. (3R)-3-Hydroxyoctanoyl-[acyl-carrier protein] <=> trans-Oct-2-enoyl-[acp] + H2O (R04537, EC 4.2.1.59). Catalysed by 3-hydroxyacyl-[acyl-carrier protein] dehydratase / trans-2-decenoyl-[acyl-carrier protein] isomerase: B5V46_13465; 3-hydroxyacyl-[acyl-carrier-protein] dehydratase: B5V46_09590.
12) trans-Oct-2-enoyl-[acp] <=> Octanoyl-[acp]. Octanoyl-[acp] + NAD+ <=> trans-Oct-2-enoyl-[acp] + NADH + H+ (R04958, EC 1.3.1.9). Catalysed by enoyl-[acyl-carrier protein] reductase I: B5V46_11705, B5V46_11330, B5V46_13475. Alternatively: Octanoyl-[acp] + NADP+ <=> trans-Oct-2-enoyl-[acp] + NADPH + H+ (R04959, EC 1.3.1.10). Catalysed by enoyl-[acyl-carrier protein] reductase I: B5V46_11705, B5V46_11330, B5V46_13475.
13) Octanoyl-[acp] + Malonyl-[acyl-carrier protein] => 3-Oxodecanoyl-[acp]. Octanoyl-[acp] + Malonyl-[acyl-carrier protein] <=> 3-Oxodecanoyl-[acp] + CO2 + Acyl-carrier protein (R04960, EC 2.3.1.179, 2.3.1.41). Catalysed by 3-oxoacyl-[acyl-carrier-protein] synthase I: B5V46_13470; 3-oxoacyl-[acyl-carrier-protein] synthase II: B5V46_05655.
14) 3-Oxodecanoyl-[acp] <=> (3R)-3-Hydroxydecanoyl-[acyl-carrier protein]. (3R)-3-Hydroxydecanoyl-[acyl-carrier protein] + NADP+ <=> 3-Oxodecanoyl-[acp] + NADPH (R04534, EC 1.1.1.100). Catalysed by 3-oxoacyl-[acyl-carrier protein] reductase: B5V46_10515, B5V46_06310, B5V46_18630, B5V46_18660.
15) (3R)-3-Hydroxydecanoyl-[acyl-carrier protein] <=> trans-Dec-2-enoyl-[acp]. (3R)-3-Hydroxydecanoyl-[acyl-carrier protein] <=> trans-Dec-2-enoyl-[acp] + H2O (R04535, EC 4.2.1.59). Catalysed by 3-hydroxyacyl-[acyl-carrier protein] dehydratase / trans-2-decenoyl-[acyl-carrier protein] isomerase: B5V46_13465; 3-hydroxyacyl-[acyl-carrier-protein] dehydratase: B5V46_09590.
16) trans-Dec-2-enoyl-[acp] <=> Decanoyl-[acp]. Decanoyl-[acp] + NAD+ <=> trans-Dec-2-enoyl-[acp] + NADH + H+ (R04961, EC 1.3.1.9). Catalysed by enoyl-[acyl-carrier protein] reductase I: B5V46_11705, B5V46_11330, B5V46_13475. Alternatively: Decanoyl-[acp] + NADP+ <=> trans-Dec-2-enoyl-[acp] + NADPH + H+ (R04962, EC 1.3.1.10). Catalysed by enoyl-[acyl-carrier protein] reductase I: B5V46_11705, B5V46_11330, B5V46_13475.
17) Decanoyl-[acp] + Malonyl-[acyl-carrier protein] => 3-Oxododecanoyl-[acp]. Decanoyl-[acp] + Malonyl-[acyl-carrier protein] <=> 3-Oxododecanoyl-[acp] + CO2 + Acyl-carrier protein (R04963, EC 2.3.1.179, 2.3.1.41). Catalysed by 3-oxoacyl-[acyl-carrier-protein] synthase I: B5V46_13470; 3-oxoacyl-[acyl-carrier-protein] synthase II: B5V46_05655.
18) 3-Oxododecanoyl-[acp] <=> (3R)-3-Hydroxydodecanoyl-[acyl-carrier protein]. (3R)-3-Hydroxydodecanoyl-[acyl-carrier protein] + NADP+ <=> 3-Oxododecanoyl-[acp] + NADPH + H+ (R04964, EC 1.1.1.100). Catalysed by 3-oxoacyl-[acyl-carrier protein] reductase: B5V46_10515, B5V46_06310, B5V46_18630, B5V46_18660.
19) (3R)-3-Hydroxydodecanoyl-[acyl-carrier protein] <=> trans-Dodec-2-enoyl-[acp]. (3R)-3-Hydroxydodecanoyl-[acyl-carrier protein] <=> trans-Dodec-2-enoyl-[acp] + H2O (R04965, EC 4.2.1.59). Catalysed by 3-hydroxyacyl-[acyl-carrier protein] dehydratase / trans-2-decenoyl-[acyl-carrier protein] isomerase: B5V46_13465; 3-hydroxyacyl-[acyl-carrier-protein] dehydratase: B5V46_09590.
20) trans-Dodec-2-enoyl-[acp] <=> Dodecanoyl-[acyl-carrier protein]. Dodecanoyl-[acyl-carrier protein] + NAD+ <=> trans-Dodec-2-enoyl-[acp] + NADH + H+ (R04724, EC 1.3.1.9). Catalysed by enoyl-[acyl-carrier protein] reductase I: B5V46_11705, B5V46_11330, B5V46_13475. Alternatively: Dodecanoyl-[acyl-carrier protein] + NADP+ <=> trans-Dodec-2-enoyl-[acp] + NADPH + H+ (R04725, EC 1.3.1.10). Catalysed by enoyl-[acyl-carrier protein] reductase I: B5V46_11705, B5V46_11330, B5V46_13475.
21) Dodecanoyl-[acyl-carrier protein] + Malonyl-[acyl-carrier protein] => 3-Oxotetradecanoyl-[acp]. Dodecanoyl-[acyl-carrier protein] + Malonyl-[acyl-carrier protein] <=> 3-Oxotetradecanoyl-[acp] + CO2 + Acyl-carrier protein (R04726, EC 2.3.1.179, 2.3.1.41). Catalysed by 3-oxoacyl-[acyl-carrier-protein] synthase I: B5V46_13470; 3-oxoacyl-[acyl-carrier-protein] synthase II: B5V46_05655.
22) 3-Oxotetradecanoyl-[acp] <=> (3R)-3-Hydroxytetradecanoyl-[acyl-carrier protein]. (3R)-3-Hydroxytetradecanoyl-[acyl-carrier protein] + NADP+ <=> 3-Oxotetradecanoyl-[acp] + NADPH + H+ (R04566, EC 1.1.1.100). Catalysed by 3-oxoacyl-[acyl-carrier protein] reductase: B5V46_10515, B5V46_06310, B5V46_18630, B5V46_18660.
23) (3R)-3-Hydroxytetradecanoyl-[acyl-carrier protein] <=> trans-Tetradec-2-enoyl-[acp]. (3R)-3-Hydroxytetradecanoyl-[acyl-carrier protein] <=> trans-Tetradec-2-enoyl-[acp] + H2O (R04568, EC 4.2.1.59). Catalysed by 3-hydroxyacyl-[acyl-carrier protein] dehydratase / trans-2-decenoyl-[acyl-carrier protein] isomerase: B5V46_13465; 3-hydroxyacyl-[acyl-carrier-protein] dehydratase: B5V46_09590.
24) trans-Tetradec-2-enoyl-[acp] <=> Tetradecanoyl-[acp]. Tetradecanoyl-[acp] + NAD+ <=> trans-Tetradec-2-enoyl-[acp] + NADH + H+ (R04966, EC 1.3.1.9). Catalysed by enoyl-[acyl-carrier protein] reductase I: B5V46_11705, B5V46_11330, B5V46_13475. Alternatively: Tetradecanoyl-[acp] + NADP+ <=> trans-Tetradec-2-enoyl-[acp] + NADPH + H+ (R04967, EC 1.3.1.10). Catalysed by enoyl-[acyl-carrier protein] reductase I: B5V46_11705, B5V46_11330, B5V46_13475.
25) Tetradecanoyl-[acp] + Malonyl-[acyl-carrier protein] => 3-Oxohexadecanoyl-[acp]. Tetradecanoyl-[acp] + Malonyl-[acyl-carrier protein] <=> 3-Oxohexadecanoyl-[acp] + CO2 + Acyl-carrier protein (R04968, EC 2.3.1.179, 2.3.1.41). Catalysed by 3-oxoacyl-[acyl-carrier-protein] synthase I: B5V46_13470; 3-oxoacyl-[acyl-carrier-protein] synthase II: B5V46_05655.
26) 3-Oxohexadecanoyl-[acp] <=> (3R)-3-Hydroxypalmitoyl-[acyl-carrier protein]. (3R)-3-Hydroxypalmitoyl-[acyl-carrier protein] + NADP+ <=> 3-Oxohexadecanoyl-[acp] + NADPH + H+ (R04543, EC 1.1.1.100). Catalysed by 3-oxoacyl-[acyl-carrier protein] reductase: B5V46_10515, B5V46_06310, B5V46_18630, B5V46_18660.
27) (3R)-3-Hydroxypalmitoyl-[acyl-carrier protein] <=> trans-Hexadec-2-enoyl-[acp]. (3R)-3-Hydroxypalmitoyl-[acyl-carrier protein] <=> trans-Hexadec-2-enoyl-[acp] + H2O (R04544, EC 4.2.1.59). Catalysed by 3-hydroxyacyl-[acyl-carrier protein] dehydratase / trans-2-decenoyl-[acyl-carrier protein] isomerase: B5V46_13465; 3-hydroxyacyl-[acyl-carrier-protein] dehydratase: B5V46_09590.
28) trans-Hexadec-2-enoyl-[acp] <=> Hexadecanoyl-[acp]. Hexadecanoyl-[acp] + NAD+ <=> trans-Hexadec-2-enoyl-[acp] + NADH + H+ (R04969, EC 1.3.1.9). Catalysed by enoyl-[acyl-carrier protein] reductase I: B5V46_11705, B5V46_11330, B5V46_13475. Alternatively: Hexadecanoyl-[acp] + NADP+ <=> trans-Hexadec-2-enoyl-[acp] + NADPH + H+ (R04970, EC 1.3.1.10). Catalysed by enoyl-[acyl-carrier protein] reductase I: B5V46_11705, B5V46_11330, B5V46_13475.

[Fatty acid biosynthesis, initiation (module M00082, complete in this genome)]
1) Acetyl-CoA <=> Malonyl-CoA. ATP + Acetyl-CoA + HCO3- <=> ADP + Orthophosphate + Malonyl-CoA (R00742, EC 6.4.1.2). Catalysed by acetyl-CoA carboxylase, biotin carboxylase subunit: B5V46_05210; acetyl-CoA carboxylase carboxyl transferase subunit alpha: B5V46_11885; acetyl-CoA carboxylase carboxyl transferase subunit beta: B5V46_01020; acetyl-CoA carboxylase biotin carboxyl carrier protein: B5V46_05215.
2) Malonyl-CoA => Malonyl-[acyl-carrier protein]. Malonyl-CoA + Acyl-carrier protein <=> CoA + Malonyl-[acyl-carrier protein] (R01626, EC 2.3.1.39). Catalysed by [acyl-carrier-protein] S-malonyltransferase: B5V46_10520.
3) From the substrate of step 1: Acetyl-CoA => Acetyl-[acyl-carrier protein]. Reaction R01624. No gene is listed for this step.
4) Acetyl-[acyl-carrier protein] + Malonyl-[acyl-carrier protein] => Acetoacetyl-[acp]. Reaction R04355 (B5V46_13470, B5V46_05655), as in step 1 of module M00083.
  Alternative to steps 3-4: Acetyl-CoA + Malonyl-[acyl-carrier protein] => Acetoacetyl-[acp]. Acetyl-CoA + Malonyl-[acyl-carrier protein] <=> Acetoacetyl-[acp] + CoA + CO2 (R10707, EC 2.3.1.180). Catalysed by 3-oxoacyl-[acyl-carrier-protein] synthase III: B5V46_06630.

[Further reactions]
  Hexadecanoic acid => Palmitoyl-CoA. ATP + Hexadecanoic acid + CoA <=> AMP + Palmitoyl-CoA + Diphosphate (R01280, EC 6.2.1.3). Catalysed by long-chain-fatty-acid---CoA ligase: B5V46_01660.
  Acyl-[acyl-carrier protein] + Malonyl-[acyl-carrier protein] => 3-Oxoacyl-[acyl-carrier protein]. Acyl-[acyl-carrier protein] + Malonyl-[acyl-carrier protein] <=> 3-Oxoacyl-[acyl-carrier protein] + CO2 + Acyl-carrier protein (R02768, EC 2.3.1.179, 2.3.1.41). Catalysed by 3-oxoacyl-[acyl-carrier-protein] synthase I: B5V46_13470; 3-oxoacyl-[acyl-carrier-protein] synthase II: B5V46_05655.
  3-Oxoacyl-[acyl-carrier protein] <=> (3R)-3-Hydroxyacyl-[acyl-carrier protein]. (3R)-3-Hydroxyacyl-[acyl-carrier protein] + NADP+ <=> 3-Oxoacyl-[acyl-carrier protein] + NADPH + H+ (R02767, EC 1.1.1.100). Catalysed by 3-oxoacyl-[acyl-carrier protein] reductase: B5V46_10515, B5V46_06310, B5V46_18630, B5V46_18660.
  (3R)-3-Hydroxyacyl-[acyl-carrier protein] <=> trans-2,3-Dehydroacyl-[acyl-carrier protein]. (3R)-3-Hydroxyacyl-[acyl-carrier protein] <=> trans-2,3-Dehydroacyl-[acyl-carrier protein] + H2O (R10208, EC 4.2.1.59). Catalysed by 3-hydroxyacyl-[acyl-carrier protein] dehydratase / trans-2-decenoyl-[acyl-carrier protein] isomerase: B5V46_13465; 3-hydroxyacyl-[acyl-carrier-protein] dehydratase: B5V46_09590.
  trans-2,3-Dehydroacyl-[acyl-carrier protein] <=> Acyl-[acyl-carrier protein]. Acyl-[acyl-carrier protein] + NAD+ <=> trans-2,3-Dehydroacyl-[acyl-carrier protein] + NADH + H+ (R01403, EC 1.3.1.9). Catalysed by enoyl-[acyl-carrier protein] reductase I: B5V46_11705, B5V46_11330, B5V46_13475.
  trans-2,3-Dehydroacyl-[acyl-carrier protein] <=> Acyl-[acyl-carrier protein]. Acyl-[acyl-carrier protein] + NADP+ <=> trans-2,3-Dehydroacyl-[acyl-carrier protein] + NADPH + H+ (R01404, EC 1.3.1.10). Catalysed by enoyl-[acyl-carrier protein] reductase I: B5V46_11705, B5V46_11330, B5V46_13475.
  Hexadecanoyl-[acp] + Malonyl-[acyl-carrier protein] => 3-Oxostearoyl-[acp]. Hexadecanoyl-[acp] + Malonyl-[acyl-carrier protein] <=> 3-Oxostearoyl-[acp] + Acyl-carrier protein + CO2 (R07762, EC 2.3.1.179, 2.3.1.41). Catalysed by 3-oxoacyl-[acyl-carrier-protein] synthase I: B5V46_13470; 3-oxoacyl-[acyl-carrier-protein] synthase II: B5V46_05655.
  3-Oxostearoyl-[acp] <=> (3R)-3-Hydroxyoctadecanoyl-[acyl-carrier protein]. 3-Oxostearoyl-[acp] + NADPH + H+ <=> (3R)-3-Hydroxyoctadecanoyl-[acyl-carrier protein] + NADP+ (R07763, EC 1.1.1.100). Catalysed by 3-oxoacyl-[acyl-carrier protein] reductase: B5V46_10515, B5V46_06310, B5V46_18630, B5V46_18660.
  (3R)-3-Hydroxyoctadecanoyl-[acyl-carrier protein] <=> (2E)-Octadecenoyl-[acp]. (3R)-3-Hydroxyoctadecanoyl-[acyl-carrier protein] <=> (2E)-Octadecenoyl-[acp] + H2O (R07764, EC 2.3.1.-, 4.2.1.-). Catalysed by 3-hydroxyacyl-[acyl-carrier-protein] dehydratase: B5V46_09590.
  (2E)-Octadecenoyl-[acp] <=> Octadecanoyl-[acyl-carrier protein]. (2E)-Octadecenoyl-[acp] + NADH + H+ <=> Octadecanoyl-[acyl-carrier protein] + NAD+ (R07765, EC 1.3.1.9). Catalysed by enoyl-[acyl-carrier protein] reductase I: B5V46_11705, B5V46_11330, B5V46_13475.
  trans-Dec-2-enoyl-[acp] <=> cis-Dec-3-enoyl-[acp] (R07639, EC 5.3.3.14). Catalysed by 3-hydroxyacyl-[acyl-carrier protein] dehydratase / trans-2-decenoyl-[acyl-carrier protein] isomerase: B5V46_13465.
  Long-chain fatty acid => Long-chain acyl-CoA. ATP + Long-chain fatty acid + CoA <=> AMP + Diphosphate + Long-chain acyl-CoA (R00390, EC 6.2.1.3). Catalysed by long-chain-fatty-acid---CoA ligase: B5V46_01660.

[Other genes on the map]
  B5V46_10510: acyl carrier protein [K02078]
  B5V46_09135: phosphopantetheine-binding protein [K02078]

[Modules complete in this genome]
  beta-Oxidation, acyl-CoA synthesis (M00086)
  Fatty acid biosynthesis, initiation (M00082)
  Fatty acid biosynthesis, elongation (M00083)
